Teichoic acid biosynthesis - Francisella philomiragia O#319-067
KEGG pathway fpx00552
Organism: Francisella philomiragia O#319-067 (Prokaryotes > Bacteria > other Gammaproteobacteria > Francisella)
The steps and any description are KEGG's general ones. This genome's genes are matched to them by orthology.
Class: Metabolism > Glycan biosynthesis and metabolism

## Reactions
* CDP-glycerol + 4-O-[(2R)-1-Glycerophospho]-N-acetyl-beta-D-mannosaminyl-(1->4)-N-acetyl-alpha-D-glucosaminyl-diphospho-ditrans,octacis-undecaprenol => (GlcNAc)1 (Gro)2 (ManNAc)1 (P)2 (PP-Und)1. CDP-glycerol + 4-O-[(2R)-1-Glycerophospho]-N-acetyl-beta-D-mannosaminyl-(1->4)-N-acetyl-alpha-D-glucosaminyl-diphospho-ditrans,octacis-undecaprenol <=> CMP + G13172 (R12868, EC 2.7.8.45). Catalysed by teichoic acid glycerol-phosphate transferase: KU46_1834.
